Enterobacter-Hormaechei (paromita98/RECONSTRUCTION-OF-GENOME-SCALE-METABOLIC-MODEL): L-aspartate biosynthesis
Organism: Enterobacter hormaechei
7 reactions and 4 genes.

reaction | equation | compartment | EC | gene rule | PMID
L-Aspartate:2-oxoglutarate aminotransferase | 2-Oxoglutarate + L-Aspartate <-> L-Glutamate + Oxaloacetate | cytosol | 2.6.1.1 | NZ_CP035385_1_1581564_1580377 or NZ_CP035385_1_326841_328031 | -
L-Phenylalanine:2-oxoglutarate aminotransferase | 2-Oxoglutarate + L-Phenylalanine <-> L-Glutamate + Phenylpyruvate | cytosol | 2.6.1.57 | NZ_CP035385_1_1581564_1580377 or NZ_CP035385_1_326841_328031 | -
L-Tyrosine:2-oxoglutarate aminotransferase | 2-Oxoglutarate + L-Tyrosine <-> L-Glutamate + p-hydroxyphenylpyruvate | cytosol | 2.6.1.57 | NZ_CP035385_1_1581564_1580377 or NZ_CP035385_1_326841_328031 | -
L-Cysteine:2-oxoglutarate aminotransferase | 2-Oxoglutarate + L-Cysteine <-> L-Glutamate + Mercaptopyruvate | cytosol | 2.6.1.3 | NZ_CP035385_1_1581564_1580377 or NZ_CP035385_1_326841_328031 | -
L-Cysteate:2-oxoglutarate aminotransferase | 2-Oxoglutarate + L-Cysteate <-> L-Glutamate + 3-Sulfopyruvate | cytosol | 2.6.1.1 | NZ_CP035385_1_1581564_1580377 or NZ_CP035385_1_326841_328031 | -
3-Sulfino-L-alanine:2-oxoglutarate aminotransferase | 2-Oxoglutarate + 3-Sulfinoalanine <-> L-Glutamate + 3-Sulfinopyruvate | cytosol | 2.6.1.1 | NZ_CP035385_1_1581564_1580377 or NZ_CP035385_1_326841_328031 | -
L-erythro-4-Hydroxyglutamate:2-oxoglutarate aminotransferase | 2-Oxoglutarate + (2S,4R)-2-amino-4-hydroxypentanedioate <-> L-Glutamate + (2R)-2-hydroxy-4-oxopentanedioate | cytosol | 2.6.1.1 | NZ_CP035385_1_1581564_1580377 or NZ_CP035385_1_326841_328031 or NZ_CP035385_1_4185673_4184906 or NZ_CP035385_1_587005_586262 | -